One subsystem of 1095685.4 (emmamglass/PATHGENN), a genome-scale metabolic model of Neisseria meningitidis M7124: 5 reactions and 2 genes.
The model file names no subsystems; reactions are grouped by the subsystem or pathway that their identifiers have in BiGG, VMH, KEGG or MetaCyc, so a group may be only a fragment of its pathway.
The model names genes by KEGG entries, such as xba:C7S18_18470. These are probably homologs, not this organism's own genes.

- trans-4-Carboxymethylenebut-2-en-4-olide + H2O <=> Maleylacetate + H+ in the cytosol. 4-carboxymethylenebut-2-en-4-olide lactonohydrolase (EC 3.1.1.45), encoded by xba:C7S18_18470 or aua:M673_10040.
- 4-Carboxymethylenebut-2-en-4-olide + H2O <=> H+ + Maleylacetate in the cytosol. 4-Carboxymethylenebut-2-en-4-olide lactonohydrolase (EC 3.1.1.45), encoded by xba:C7S18_18470 or aua:M673_10040.
- 2,5-Dichloro-carboxymethylenebut-2-en-4-olide + H2O => 2,5-Dichloro-4-oxohex-2-enedioate + H+ in the cytosol. 4-carboxymethylenebut-2-en-4-olide lactonohydrolase (EC 3.1.1.45), encoded by xba:C7S18_18470 or aua:M673_10040.
- 2,3,5-Trichlorodienelactone + H2O => 2,3,5-Trichloromaleylacetate + H+ in the cytosol. 2,3,5-trichlorodienelactone lactonohydrolase (EC 3.1.1.45), encoded by xba:C7S18_18470 or aua:M673_10040.
- Protoanemonin + H2O <=> cis-Acetylacrylate + H+ in the cytosol. Protoanemonin lactonohydrolase (EC 3.1.1.45), encoded by xba:C7S18_18470 or aua:M673_10040.

Genes: xba:C7S18_18470, aua:M673_10040

Subsystem: Chlorocyclohexane and chlorobenzene degradation